A KEGG organism pathway
Organism: Streptococcus pneumoniae Hungary19A 6 (serotype 19A) (Prokaryotes > Bacteria > Bacilli > Streptococcus)
The steps and any description are KEGG's general ones. This genome's genes are matched to them by orthology.

Genes
secE (SPH_2165): preprotein translocase, SecE subunit [K03073]
secG (SPH_1075): preprotein translocase, SecG subunit [K03075]
SPH_0343: preprotein translocase, SecY subunit [K03076]
SPH_1874: translocase, putative [K03076]
yajC1 (SPH_0437): preprotein translocase, YajC subunit [K03210]
yajC2 (SPH_2182): preprotein translocase, YajC subunit [K03210]
SPH_2117: membrane protein OxaA 2 [K03217]
SPH_2194: membrane protein OxaA 1 [K03217]
secA (SPH_1806): preprotein translocase, SecA subunit [K03070; EC 7.4.2.8]
SPH_1870: preprotein translocase subunit SecA [K03070; EC 7.4.2.8]
SPH_1359: cell division protein FtsY [K03110]
ffh (SPH_1428): signal recognition particle protein [K03106; EC 3.6.5.4]
SPH_1242: TraG/TraD family protein

This pathway is Bacterial secretion system - Streptococcus pneumoniae Hungary19A 6 (serotype 19A).
KEGG pathway spv03070
Class: Environmental Information Processing > Membrane transport
